A KEGG organism pathway
Organism: Brucella anthropi ATCC 49188 (Prokaryotes > Bacteria > Alphaproteobacteria > Brucella)
The steps and any description are KEGG's general ones. This genome's genes are matched to them by orthology.

## Reaction sequence 1
(1) Pimeloyl-[acyl-carrier protein] => 8-Amino-7-oxononanoate. Pimeloyl-[acyl-carrier protein] + L-Alanine <=> 8-Amino-7-oxononanoate + Acyl-carrier protein + CO2 (R10124, EC 2.3.1.47). Catalysed by 8-amino-7-oxononanoate synthase: Oant_2822.
(2) New starting compound: Pimeloyl-CoA => 8-Amino-7-oxononanoate. Pimeloyl-CoA + L-Alanine <=> 8-Amino-7-oxononanoate + CoA + CO2 (R03210, EC 2.3.1.47). Catalysed by 8-amino-7-oxononanoate synthase: Oant_2822.
(3) 8-Amino-7-oxononanoate => 7,8-Diaminononanoate. S-Adenosyl-L-methionine + 8-Amino-7-oxononanoate <=> S-Adenosyl-4-methylthio-2-oxobutanoate + 7,8-Diaminononanoate (R03231, EC 2.6.1.62). Catalysed by adenosylmethionine---8-amino-7-oxononanoate aminotransferase: Oant_2820.
(4) 7,8-Diaminononanoate => Dethiobiotin. ATP + 7,8-Diaminononanoate + CO2 <=> ADP + Orthophosphate + Dethiobiotin (R03182, EC 6.3.3.3). Catalysed by dethiobiotin synthetase: Oant_2821.
(5) Dethiobiotin => Biotin. Dethiobiotin + Sulfur donor + 2 S-Adenosyl-L-methionine + 2 e- + 2 H+ <=> Biotin + 2 L-Methionine + 2 5'-Deoxyadenosine (R01078, EC 2.8.1.6). Catalysed by biotin synthase: Oant_2823.

## Reaction sequence 2 (genes listed for only part of it)
(1) Malonyl-[acyl-carrier protein] => Malonyl-[acp] methyl ester. Reaction R09543. No gene is listed for this step.
(2) Malonyl-[acp] methyl ester => 3-Ketoglutaryl-[acp] methyl ester. Malonyl-[acp] methyl ester + Malonyl-[acyl-carrier protein] <=> 3-Ketoglutaryl-[acp] methyl ester + CO2 + Acyl-carrier protein (R10115, EC 2.3.1.179, 2.3.1.41). Catalysed by 3-oxoacyl-[acyl-carrier-protein] synthase I: Oant_0740; 3-oxoacyl-[acyl-carrier-protein] synthase II: Oant_0573, Oant_2372, Oant_2373.
(3) 3-Ketoglutaryl-[acp] methyl ester => 3-Hydroxyglutaryl-[acp] methyl ester. 3-Ketoglutaryl-[acp] methyl ester + NADPH + H+ <=> 3-Hydroxyglutaryl-[acp] methyl ester + NADP+ (R10116, EC 1.1.1.100). Catalysed by 3-oxoacyl-[acyl-carrier protein] reductase: Oant_0571, Oant_1287, Oant_2101, Oant_2226, Oant_3448, Oant_3955.
(4) 3-Hydroxyglutaryl-[acp] methyl ester => Enoylglutaryl-[acp] methyl ester. 3-Hydroxyglutaryl-[acp] methyl ester <=> Enoylglutaryl-[acp] methyl ester + H2O (R10117, EC 4.2.1.59). Catalysed by 3-hydroxyacyl-[acyl-carrier-protein] dehydratase: Oant_2038.
(5) Enoylglutaryl-[acp] methyl ester => Glutaryl-[acp] methyl ester. Enoylglutaryl-[acp] methyl ester + NADPH + H+ <=> Glutaryl-[acp] methyl ester + NADP+ (R10118, EC 1.3.1.10). Catalysed by enoyl-[acyl-carrier protein] reductase I: Oant_0535, Oant_0741.
(6) Glutaryl-[acp] methyl ester => 3-Ketopimeloyl-[acp] methyl ester. Glutaryl-[acp] methyl ester + Malonyl-[acyl-carrier protein] <=> 3-Ketopimeloyl-[acp] methyl ester + CO2 + Acyl-carrier protein (R10119, EC 2.3.1.179, 2.3.1.41). Catalysed by 3-oxoacyl-[acyl-carrier-protein] synthase I: Oant_0740; 3-oxoacyl-[acyl-carrier-protein] synthase II: Oant_0573, Oant_2372, Oant_2373.
(7) 3-Ketopimeloyl-[acp] methyl ester => 3-Hydroxypimeloyl-[acp] methyl ester. 3-Ketopimeloyl-[acp] methyl ester + NADPH + H+ <=> 3-Hydroxypimeloyl-[acp] methyl ester + NADP+ (R10120, EC 1.1.1.100). Catalysed by 3-oxoacyl-[acyl-carrier protein] reductase: Oant_0571, Oant_1287, Oant_2101, Oant_2226, Oant_3448, Oant_3955.
(8) 3-Hydroxypimeloyl-[acp] methyl ester => Enoylpimeloyl-[acp] methyl ester. 3-Hydroxypimeloyl-[acp] methyl ester <=> Enoylpimeloyl-[acp] methyl ester + H2O (R10121, EC 4.2.1.59). Catalysed by 3-hydroxyacyl-[acyl-carrier-protein] dehydratase: Oant_2038.
(9) Enoylpimeloyl-[acp] methyl ester => Pimeloyl-[acyl-carrier protein] methyl ester. Enoylpimeloyl-[acp] methyl ester + NADPH + H+ <=> Pimeloyl-[acyl-carrier protein] methyl ester + NADP+ (R10122, EC 1.3.1.10). Catalysed by enoyl-[acyl-carrier protein] reductase I: Oant_0535, Oant_0741.
(10) Pimeloyl-[acyl-carrier protein] methyl ester => Pimeloyl-[acyl-carrier protein]. Reaction R09725. No gene is listed for this step.

## Further reactions
* 8-Amino-7-(carboxyamino)nonanoate => Dethiobiotin. 8-Amino-7-(carboxyamino)nonanoate + ATP <=> Dethiobiotin + ADP + Orthophosphate (R12934, EC 6.3.3.3). Catalysed by dethiobiotin synthetase: Oant_2821.
* Biotin => Biotinyl-5'-AMP. ATP + Biotin <=> Diphosphate + Biotinyl-5'-AMP (R01074, EC 6.3.4.15). Catalysed by BirA family transcriptional regulator, biotin operon repressor / biotin---[acetyl-CoA-carboxylase] ligase: Oant_2409.
* Biotinyl-5'-AMP => Holo-[carboxylase]. Biotinyl-5'-AMP + Apo-[carboxylase] <=> AMP + Holo-[carboxylase] (R05145, EC 6.3.4.15). Catalysed by BirA family transcriptional regulator, biotin operon repressor / biotin---[acetyl-CoA-carboxylase] ligase: Oant_2409.

The pathway described above: Biotin metabolism - Brucella anthropi ATCC 49188
KEGG pathway oan00780
Class: Metabolism > Metabolism of cofactors and vitamins

Biotin (vitamin H or vitamin B7) is the essential cofactor of biotin-dependent carboxylases, such as pyruvate carboxylase and acetyl-CoA carboxylase. Mammals cannot synthesize biotin, while in bacteria, fungi, and plants it is synthesized from pimelate thioester through different pathways. In E. coli and many organisms, pimelate thioester is derived from malonyl-ACP. The pathway starts with the methylation to malonyl-ACP methyl ester, followed by the fatty acid chain elongation cycle to form pimeloyl-ACP methyl ester, which is then demethylated to form pimeloyl-ACP. Pimeloyl-ACP is converted to biotin through the final four steps in the biotin bicyclic ring assembly, which are conserved among biotin-producing organisms. In B. subtilis, biotin is derived from pimeloyl-ACP formed by oxidative cleavage of long-chain acyl-ACPs. Some bacteria synthesize biotin from pimeloyl-CoA derived from pimelate. Biotin is covalently attached to biotin-dependent carboxylase by biotin protein ligase, also known as holocarboxylase synthase in mammals, to form an active holocarboxylase. After degradation of the biotinylated carboxylase into biocytin, it is further degraded by biotinidase to release free biotin, which is recycled in holocarboxylase synthesis. Biotin is catabolized by beta-oxidation of the valeric acid side chain or oxidation of sulfur in the heterocyclic ring.

## Modules complete in this genome
* Biotin biosynthesis, pimeloyl-ACP/CoA => biotin (M00123)
